Cardiolipin Biosynthesis CL(18:0/22:5(7Z,10Z,13Z,16Z,19Z)/18:1(9Z)/18:1(11Z)) (SMP0069801, PW070815)

Organism: Mus musculus
Category: Metabolite Pathway / Metabolic
Propagated by homology from SMP0028344

Description:
Cardiolipin (CL) is an important component of the inner mitochondrial membrane where it constitutes about 20% of the total lipid composition. It is essential for the optimal function of numerous enzymes that are involved in mitochondrial energy metabolism (Wikipedia). Cardiolipin biosynthesis occurs mainly in the mitochondria, but there also exists an alternative synthesis route for CDP-diacylglycerol that takes place in the endoplasmic reticulum. This second route may supplement this pathway. All membrane-localized enzymes are coloured dark green in the image. First, dihydroxyacetone phosphate (or glycerone phosphate) from glycolysis is used by the cytosolic enzyme glycerol-3-phosphate dehydrogenase [NAD(+)] to synthesize sn-glycerol 3-phosphate. Second, the mitochondrial outer membrane enzyme glycerol-3-phosphate acyltransferase esterifies an acyl-group to the sn-1 position of sn-glycerol 3-phosphate to form 1-acyl-sn-glycerol 3-phosphate (lysophosphatidic acid or LPA). Third, the enzyme 1-acyl-sn-glycerol-3-phosphate acyltransferase converts LPA into phosphatidic acid (PA or 1,2-diacyl-sn-glycerol 3-phosphate) by esterifying an acyl-group to the sn-2 position of the glycerol backbone. PA is then transferred to the inner mitochondrial membrane to continue cardiolipin synthesis. Fourth, magnesium-dependent phosphatidate cytidylyltransferase catalyzes the conversion of PA into CDP-diacylglycerol. Fifth, CDP-diacylglycerol--glycerol-3-phosphate 3-phosphatidyltransferase synthesizes phosphatidylglycerophosphate (PGP). Sixth, phosphatidylglycerophosphatase and protein-tyrosine phosphatase dephosphorylates PGP to form phosphatidylglycerol (PG). Last, cardiolipin synthase catalyzes the synthesis of cardiolipin by transferring a phosphatidyl group from a second CDP-diacylglycerol to PG. It requires a divalent metal cation cofactor.

Proteins:
Glycerol-3-phosphate acyltransferase 1, mitochondrial (Gpam, Q61586); Phosphatidylglycerophosphatase and protein-tyrosine phosphatase 1 (Ptpmt1, Q66GT5); CDP-diacylglycerol--glycerol-3-phosphate 3-phosphatidyltransferase, mitochondrial (Pgs1, Q8BHF7); Phosphatidate cytidylyltransferase 2 (Cds2, Q99L43); 1-acyl-sn-glycerol-3-phosphate acyltransferase epsilon (Agpat5, Q9D1E8); Cardiolipin synthase (CMP-forming) (Crls1, Q80ZM8); Glycerol-3-phosphate dehydrogenase [NAD(+)], cytoplasmic (Gpd1, P13707)

Metabolites:
CDP-DG(18:0/22:5(7Z,10Z,13Z,16Z,19Z)); CDP-DG(18:1(9Z)/18:1(11Z)); CL(18:0/22:5(7Z,10Z,13Z,16Z,19Z)/18:1(9Z)/18:1(11Z)); Clupanodonoyl-CoA; Coenzyme A; Cytidine monophosphate; Cytidine triphosphate; Dihydroxyacetone phosphate; Glycerol 3-phosphate; Hydrogen Ion; LPA(18:0/0:0); NAD; NADH; PA(18:0/22:5(7Z,10Z,13Z,16Z,19Z)); PG(18:0/22:5(7Z,10Z,13Z,16Z,19Z)); PGP(18:0/22:5(7Z,10Z,13Z,16Z,19Z)); Phosphate; Pyrophosphate; Stearoyl-CoA; Water

Steps:
1. NADH + Dihydroxyacetone phosphate + Hydrogen Ion => NAD + Glycerol 3-phosphate; catalysed by Glycerol-3-phosphate dehydrogenase [NAD(+)], cytoplasmic (Gpd1)
2. Stearoyl-CoA + Glycerol 3-phosphate => Coenzyme A + LPA(18:0/0:0); catalysed by Glycerol-3-phosphate acyltransferase 1, mitochondrial (Gpam)
3. Clupanodonoyl-CoA + LPA(18:0/0:0) => Coenzyme A + PA(18:0/22:5(7Z,10Z,13Z,16Z,19Z)); catalysed by 1-acyl-sn-glycerol-3-phosphate acyltransferase epsilon (Agpat5)
4. Transport: PA(18:0/22:5(7Z,10Z,13Z,16Z,19Z)) [Mitochondrial Outer Membrane] => PA(18:0/22:5(7Z,10Z,13Z,16Z,19Z)) [Mitochondrial Inner Membrane]
5. PA(18:0/22:5(7Z,10Z,13Z,16Z,19Z)) + Cytidine triphosphate => CDP-DG(18:0/22:5(7Z,10Z,13Z,16Z,19Z)) + Pyrophosphate; catalysed by Phosphatidate cytidylyltransferase 2 (Cds2); EC 2.7.7.41
6. CDP-DG(18:0/22:5(7Z,10Z,13Z,16Z,19Z)) + Glycerol 3-phosphate => Cytidine monophosphate + PGP(18:0/22:5(7Z,10Z,13Z,16Z,19Z)); catalysed by CDP-diacylglycerol--glycerol-3-phosphate 3-phosphatidyltransferase, mitochondrial (Pgs1); EC 2.7.8.5
7. Water + PGP(18:0/22:5(7Z,10Z,13Z,16Z,19Z)) => PG(18:0/22:5(7Z,10Z,13Z,16Z,19Z)) + Phosphate; catalysed by Phosphatidylglycerophosphatase and protein-tyrosine phosphatase 1 (Ptpmt1)
8. PG(18:0/22:5(7Z,10Z,13Z,16Z,19Z)) + CDP-DG(18:1(9Z)/18:1(11Z)) => Cytidine monophosphate + CL(18:0/22:5(7Z,10Z,13Z,16Z,19Z)/18:1(9Z)/18:1(11Z)); catalysed by Cardiolipin synthase (CMP-forming) (Crls1)

Linked pathways:
Glycolysis via Dihydroxyacetone phosphate

References:
PMID 22409430